Pathway: Biosynthesis of secondary metabolites - Pseudomonas cimarronensis MAC6
KEGG pathway pcim01110
Organism: Pseudomonas cimarronensis MAC6 (Prokaryotes > Bacteria > other Gammaproteobacteria > Pseudomonadales)
Derived from the reference map by orthology, which does not show that the pathway is active here.
Only part of this genome's gene assignments is listed here.
Class: Pathway map

[Heme biosynthesis, plants and bacteria, glutamate => heme (module M00121, partly present)]
(1) L-Glutamate <=> L-Glutamyl-tRNA(Glu). tRNA(Glu) + L-Glutamate + ATP <=> L-Glutamyl-tRNA(Glu) + Diphosphate + AMP (R05578, EC 6.1.1.17). Catalysed by glutamyl-tRNA synthetase: gltX (ACOCLD_15595).
(2) L-Glutamyl-tRNA(Glu) <=> (S)-4-Amino-5-oxopentanoate. L-Glutamyl-tRNA(Glu) + NADPH + H+ <=> (S)-4-Amino-5-oxopentanoate + tRNA(Glu) + NADP+ (R04109, EC 1.2.1.70). Catalysed by glutamyl-tRNA reductase: hemA (ACOCLD_17220).
(3) (S)-4-Amino-5-oxopentanoate <=> 5-Aminolevulinate. Reaction R02272.
(4) 5-Aminolevulinate <=> Porphobilinogen. 2 5-Aminolevulinate <=> Porphobilinogen + 2 H2O (R00036, EC 4.2.1.24). Catalysed by porphobilinogen synthase: hemB (ACOCLD_01630).
(5) Porphobilinogen <=> Hydroxymethylbilane. 4 Porphobilinogen + H2O <=> Hydroxymethylbilane + 4 Ammonia (R00084, EC 2.5.1.61). Catalysed by hydroxymethylbilane synthase: hemC (ACOCLD_01725).
(6) Hydroxymethylbilane <=> Uroporphyrinogen III. Reaction R03165.
(7) Uroporphyrinogen III <=> Coproporphyrinogen III. Uroporphyrinogen III <=> Coproporphyrinogen III + 4 CO2 (R03197, EC 4.1.1.37). Catalysed by uroporphyrinogen decarboxylase: hemE (ACOCLD_05010).
(8) Coproporphyrinogen III <=> Protoporphyrinogen IX. Coproporphyrinogen III + Oxygen <=> Protoporphyrinogen IX + 2 CO2 + 2 H2O (R03220, EC 1.3.3.3). Catalysed by coproporphyrinogen III oxidase: hemF (ACOCLD_02780).
(9) Protoporphyrinogen IX => Protoporphyrin. Reaction R03222 or R09489 or R12605.
(10) Protoporphyrin <=> Heme. Reaction R00310.

[Ornithine-ammonia cycle (module M00978, partly present)]
(1) Ammonia <=> L-Glutamine. Reaction R00253.
(2) L-Glutamine <=> Carbamoyl phosphate. 2 ATP + L-Glutamine + HCO3- + H2O <=> 2 ADP + Orthophosphate + L-Glutamate + Carbamoyl phosphate (R00575, EC 6.3.5.5). Catalysed by carbamoyl-phosphate synthase large subunit: carB (ACOCLD_17805); carbamoyl-phosphate synthase small subunit: carA (ACOCLD_17810).
(3) Carbamoyl phosphate <=> L-Citrulline. Carbamoyl phosphate + L-Ornithine <=> Orthophosphate + L-Citrulline (R01398, EC 2.1.3.3). Catalysed by ornithine carbamoyltransferase: argF (ACOCLD_09015).
(4) L-Citrulline <=> N-(L-Arginino)succinate. Reaction R01954.
(5) N-(L-Arginino)succinate <=> L-Arginine. N-(L-Arginino)succinate <=> Fumarate + L-Arginine (R01086, EC 4.3.2.1). Catalysed by argininosuccinate lyase: argH (ACOCLD_01740).
(6) L-Arginine <=> CO2 + Ammonia. Reaction R13308.

[Further reactions]
* 3-Oxo-OPC8-CoA <=> OPC6-CoA. OPC6-CoA + Acetyl-CoA <=> CoA + 3-Oxo-OPC8-CoA (R07891, EC 2.3.1.16). Catalysed by acetyl-CoA acyltransferase: ACOCLD_13595.
* 3-Oxo-OPC6-CoA <=> OPC4-CoA. OPC4-CoA + Acetyl-CoA <=> CoA + 3-Oxo-OPC6-CoA (R07895, EC 2.3.1.16). Catalysed by acetyl-CoA acyltransferase: ACOCLD_13595.
* 3-Oxo-OPC4-CoA <=> (+)-7-Isojasmonic acid CoA. (+)-7-Isojasmonic acid CoA + Acetyl-CoA <=> CoA + 3-Oxo-OPC4-CoA (R07899, EC 2.3.1.16). Catalysed by acetyl-CoA acyltransferase: ACOCLD_13595.
* Acetyl-CoA <=> Acetoacetyl-CoA. 2 Acetyl-CoA <=> CoA + Acetoacetyl-CoA (R00238, EC 2.3.1.16, 2.3.1.9). Catalysed by acetyl-CoA C-acetyltransferase: ACOCLD_07065; acetyl-CoA acyltransferase: ACOCLD_13595.
* trans-Anhydromevalonate 5-phosphate <=> Isopentenyl phosphate. trans-Anhydromevalonate 5-phosphate <=> Isopentenyl phosphate + CO2 (R12895, EC 4.1.1.126). Catalysed by flavin prenyltransferase: ubiX (ACOCLD_19100).
* Pyruvate <=> (S)-2-Acetolactate. (S)-2-Acetolactate + CO2 <=> 2 Pyruvate (R00226, EC 2.2.1.6). Catalysed by acetolactate synthase I/III small subunit: ilvN (ACOCLD_17450).
* 2-Oxobutanoate <=> (S)-2-Aceto-2-hydroxybutanoate. Pyruvate + 2-Oxobutanoate <=> (S)-2-Aceto-2-hydroxybutanoate + CO2 (R08648, EC 2.2.1.6). Catalysed by acetolactate synthase I/III small subunit: ilvN.
* 3-(Imidazol-4-yl)-2-oxopropyl phosphate <=> L-Histidinol phosphate. L-Histidinol phosphate + 2-Oxoglutarate <=> 3-(Imidazol-4-yl)-2-oxopropyl phosphate + L-Glutamate (R03243, EC 2.6.1.9). Catalysed by histidinol-phosphate aminotransferase: hisC (ACOCLD_09390), hisC (ACOCLD_18665).
* L-Histidinol <=> L-Histidinal. L-Histidinol + NAD+ <=> L-Histidinal + NADH + H+ (R03012, EC 1.1.1.23). Catalysed by histidinol dehydrogenase: hisD (ACOCLD_18670).
* L-Histidinal <=> L-Histidine. L-Histidinal + H2O + NAD+ <=> L-Histidine + NADH + H+ (R01163, EC 1.1.1.23). Catalysed by histidinol dehydrogenase: hisD.
* Glycine <=> Ammonia. Glycine + Tetrahydrofolate + NAD+ <=> 5,10-Methylenetetrahydrofolate + Ammonia + CO2 + NADH + H+ (R01221, EC 1.4.1.27). Catalysed by dihydrolipoyl dehydrogenase: lpdA (ACOCLD_11415), lpdA (ACOCLD_12120); glycine cleavage system T protein (aminomethyltransferase): gcvT (ACOCLD_04290), gcvT (ACOCLD_07265).
* GTP <=> 2,5-Diamino-6-(5-phospho-D-ribosylamino)pyrimidin-4(3H)-one. GTP + 4 H2O <=> Formate + 2,5-Diamino-6-(5-phospho-D-ribosylamino)pyrimidin-4(3H)-one + 2 Orthophosphate (R00425, EC 3.5.4.25). Catalysed by GTP cyclohydrolase II: ribA (ACOCLD_19375); 3,4-dihydroxy 2-butanone 4-phosphate synthase / GTP cyclohydrolase II: ribBA (ACOCLD_19410).
* D-Ribulose 5-phosphate <=> L-3,4-Dihydroxybutan-2-one 4-phosphate. D-Ribulose 5-phosphate <=> L-3,4-Dihydroxybutan-2-one 4-phosphate + Formate (R07281, EC 4.1.99.12). Catalysed by 3,4-dihydroxy 2-butanone 4-phosphate synthase / GTP cyclohydrolase II: ribBA.
* 5-Amino-6-(1-D-ribitylamino)uracil + L-3,4-Dihydroxybutan-2-one 4-phosphate <=> 6,7-Dimethyl-8-(D-ribityl)lumazine. 5-Amino-6-(1-D-ribitylamino)uracil + L-3,4-Dihydroxybutan-2-one 4-phosphate <=> 6,7-Dimethyl-8-(D-ribityl)lumazine + 2 H2O + Orthophosphate (R04457, EC 2.5.1.78). Catalysed by 6,7-dimethyl-8-ribityllumazine synthase: ribE (ACOCLD_19405).
* 4-Hydroxy-3-polyprenylbenzoate <=> 2-Polyprenylphenol. 2-Polyprenylphenol + CO2 <=> 4-Hydroxy-3-polyprenylbenzoate (R04985, EC 4.1.1.98). Catalysed by flavin prenyltransferase: ubiX.
* 2-Polyprenyl-6-hydroxyphenol <=> 2-Polyprenyl-6-methoxyphenol. 2-Polyprenyl-6-hydroxyphenol + S-Adenosyl-L-methionine <=> 2-Polyprenyl-6-methoxyphenol + S-Adenosyl-L-homocysteine (R08769, EC 2.1.1.222). Catalysed by 2-polyprenyl-6-hydroxyphenyl methylase / 3-demethylubiquinone-9 3-methyltransferase: ubiG (ACOCLD_09360).
* 3-Demethylubiquinol <=> Ubiquinol. S-Adenosyl-L-methionine + 3-Demethylubiquinol <=> S-Adenosyl-L-homocysteine + Ubiquinol (R12657, EC 2.1.1.64). Catalysed by 2-polyprenyl-6-hydroxyphenyl methylase / 3-demethylubiquinone-9 3-methyltransferase: ubiG.
* 1-Deoxy-D-xylulose 5-phosphate <=> 2-C-Methyl-D-erythritol 4-phosphate. 2-C-Methyl-D-erythritol 4-phosphate + NADP+ <=> 1-Deoxy-D-xylulose 5-phosphate + NADPH + H+ (R05688, EC 1.1.1.267). Catalysed by 1-deoxy-D-xylulose-5-phosphate reductoisomerase: ispC (ACOCLD_08630).
* 2-C-Methyl-D-erythritol 2,4-cyclodiphosphate <=> 1-Hydroxy-2-methyl-2-butenyl 4-diphosphate. 2-C-Methyl-D-erythritol 2,4-cyclodiphosphate + 2 Reduced ferredoxin <=> 1-Hydroxy-2-methyl-2-butenyl 4-diphosphate + H2O + 2 Oxidized ferredoxin (R08689, EC 1.17.7.1). Catalysed by (E)-4-hydroxy-3-methylbut-2-enyl-diphosphate synthase: ispG (ACOCLD_07765).
* 2-C-Methyl-D-erythritol 2,4-cyclodiphosphate <=> 1-Hydroxy-2-methyl-2-butenyl 4-diphosphate. 1-Hydroxy-2-methyl-2-butenyl 4-diphosphate + H2O + Oxidized flavodoxin <=> 2-C-Methyl-D-erythritol 2,4-cyclodiphosphate + Reduced flavodoxin (R10859, EC 1.17.7.3). Catalysed by (E)-4-hydroxy-3-methylbut-2-enyl-diphosphate synthase: ispG.
* L-Methionine <=> S-Adenosyl-L-methionine. Orthophosphate + Diphosphate + S-Adenosyl-L-methionine <=> ATP + L-Methionine + H2O (R00177, EC 2.5.1.6). Catalysed by S-adenosylmethionine synthetase: metK (ACOCLD_04810).
* 4-Phospho-L-aspartate <=> L-Aspartate 4-semialdehyde. L-Aspartate 4-semialdehyde + Orthophosphate + NADP+ <=> 4-Phospho-L-aspartate + NADPH + H+ (R02291, EC 1.2.1.11). Catalysed by aspartate-semialdehyde dehydrogenase: asd (ACOCLD_15505).
* (2S,4S)-4-Hydroxy-2,3,4,5-tetrahydrodipicolinate <=> 2,3,4,5-Tetrahydrodipicolinate. 2,3,4,5-Tetrahydrodipicolinate + NAD+ + H2O <=> (2S,4S)-4-Hydroxy-2,3,4,5-tetrahydrodipicolinate + NADH + H+ (R04198, EC 1.17.1.8). Catalysed by 4-hydroxy-tetrahydrodipicolinate reductase: dapB (ACOCLD_17815).
* (2S,4S)-4-Hydroxy-2,3,4,5-tetrahydrodipicolinate <=> 2,3,4,5-Tetrahydrodipicolinate. 2,3,4,5-Tetrahydrodipicolinate + NADP+ + H2O <=> (2S,4S)-4-Hydroxy-2,3,4,5-tetrahydrodipicolinate + NADPH + H+ (R04199, EC 1.17.1.8). Catalysed by 4-hydroxy-tetrahydrodipicolinate reductase: dapB.
* LL-2,6-Diaminoheptanedioate <=> meso-2,6-Diaminoheptanedioate (R02735, EC 5.1.1.7). Catalysed by diaminopimelate epimerase: dapF (ACOCLD_01805).
* 2-Dehydro-3-deoxy-D-arabino-heptonate 7-phosphate <=> 3-Dehydroquinate. 2-Dehydro-3-deoxy-D-arabino-heptonate 7-phosphate <=> 3-Dehydroquinate + Orthophosphate (R03083, EC 4.2.3.4). Catalysed by 3-dehydroquinate synthase: aroB (ACOCLD_04990).
* 3-Dehydroquinate <=> 3-Dehydroshikimate. 3-Dehydroquinate <=> 3-Dehydroshikimate + H2O (R03084, EC 4.2.1.10). Catalysed by 3-dehydroquinate dehydratase II: aroQ (ACOCLD_05805).
* Acetyl-CoA + Oxaloacetate <=> Citrate. Citrate + CoA <=> Acetyl-CoA + H2O + Oxaloacetate (R00351, EC 2.3.3.5). Catalysed by 2-methylcitrate synthase: prpC (ACOCLD_14140).
* Citrate <=> cis-Aconitate. Citrate <=> cis-Aconitate + H2O (R01325, EC 4.2.1.3). Catalysed by aconitate hydratase 2 / 2-methylisocitrate dehydratase: acnB (ACOCLD_13995).
* cis-Aconitate <=> Isocitrate. Isocitrate <=> cis-Aconitate + H2O (R01900, EC 4.2.1.3). Catalysed by aconitate hydratase 2 / 2-methylisocitrate dehydratase: acnB.
* L-Serine <=> O-Acetyl-L-serine. L-Serine + Acetyl-CoA <=> O-Acetyl-L-serine + CoA (R00586, EC 2.3.1.30). Catalysed by serine O-acetyltransferase: cysE (ACOCLD_07700).
* Chorismate <=> Anthranilate. Chorismate + Ammonia <=> Anthranilate + Pyruvate + H2O (R00985, EC 4.1.3.27). Catalysed by anthranilate synthase component I: trpE (ACOCLD_00160).
* Chorismate <=> Anthranilate. Chorismate + L-Glutamine <=> Anthranilate + Pyruvate + L-Glutamate (R00986, EC 4.1.3.27). Catalysed by anthranilate synthase component I: trpE.
* L-Homoserine <=> O-Phospho-L-homoserine. ATP + L-Homoserine <=> ADP + O-Phospho-L-homoserine (R01771, EC 2.7.1.39). Catalysed by phosphoserine / homoserine phosphotransferase: thrH (ACOCLD_14210).
* Phenylpyruvate <=> L-Phenylalanine. L-Phenylalanine + 2-Oxoglutarate <=> Phenylpyruvate + L-Glutamate (R00694, EC 2.6.1.9). Catalysed by histidinol-phosphate aminotransferase: hisC.
* alpha-Isopropylmalate <=> 2-Isopropylmaleate. alpha-Isopropylmalate <=> 2-Isopropylmaleate + H2O (R03968, EC 4.2.1.33). Catalysed by 3-isopropylmalate/(R)-2-methylmalate dehydratase small subunit: leuD (ACOCLD_15515).
* (2R,3S)-3-Isopropylmalate <=> 2-Isopropylmaleate. (2R,3S)-3-Isopropylmalate <=> 2-Isopropylmaleate + H2O (R04001, EC 4.2.1.33). Catalysed by 3-isopropylmalate/(R)-2-methylmalate dehydratase small subunit: leuD.
* L-Glutamate + L-Cysteine => gamma-L-Glutamyl-L-cysteine. ATP + L-Glutamate + L-Cysteine <=> ADP + Orthophosphate + gamma-L-Glutamyl-L-cysteine (R00894, EC 6.3.2.2). Catalysed by glutamate---cysteine ligase: gshA (ACOCLD_04075).
* trans,trans-Farnesyl diphosphate <=> all-trans-Octaprenyl diphosphate. trans,trans-Farnesyl diphosphate + 5 Isopentenyl diphosphate <=> all-trans-Octaprenyl diphosphate + 5 Diphosphate (R09248, EC 2.5.1.90). Catalysed by octaprenyl-diphosphate synthase: ACOCLD_06060.
* Acetyl-CoA <=> Malonyl-CoA. ATP + Acetyl-CoA + HCO3- <=> ADP + Orthophosphate + Malonyl-CoA (R00742, EC 6.4.1.2). Catalysed by acetyl-CoA carboxylase carboxyl transferase subunit beta: accD (ACOCLD_15480).
* Acetate <=> Acetyl-CoA. ATP + Acetate + CoA <=> AMP + Diphosphate + Acetyl-CoA (R00235, EC 6.2.1.1). Catalysed by acetyl-CoA synthetase: acs (ACOCLD_13385), acs (ACOCLD_17670).
* Propanoyl-CoA + Acetyl-CoA <=> 2-Methylacetoacetyl-CoA. Propanoyl-CoA + Acetyl-CoA <=> CoA + 2-Methylacetoacetyl-CoA (R00927, EC 2.3.1.16). Catalysed by acetyl-CoA acyltransferase: ACOCLD_13595.
* Malonyl-CoA <=> Dodecanoyl-[acyl-carrier protein]. Malonyl-CoA + Acetyl-CoA <=> Dodecanoyl-[acyl-carrier protein] (R11671). Catalysed by enoyl-[acyl-carrier protein] reductase I: fabI (ACOCLD_13865).
* 4-Hydroxybenzoyl-CoA <=> 4-Hydroxybenzoate. 4-Hydroxybenzoyl-CoA + H2O <=> 4-Hydroxybenzoate + CoA (R01301, EC 3.1.2.23). Catalysed by 4-hydroxybenzoyl-CoA thioesterase: ybgC (ACOCLD_14635).
* Pyruvate <=> Phosphoenolpyruvate. ATP + Pyruvate <=> ADP + Phosphoenolpyruvate (R00200, EC 2.7.1.40). Catalysed by pyruvate kinase: pyk (ACOCLD_13345), pyk (ACOCLD_17975).
* Pyruvate <=> Acetyl-CoA. Pyruvate + CoA + NAD+ <=> Acetyl-CoA + CO2 + NADH + H+ (R00209, EC 1.2.1.104). Catalysed by pyruvate dehydrogenase E1 component: aceE (ACOCLD_05235); dihydrolipoyl dehydrogenase: lpdA.
* 4-Coumarate <=> 4-Hydroxystyrene. 4-Coumarate <=> 4-Hydroxystyrene + CO2 (R02952, EC 4.1.1.102). Catalysed by flavin prenyltransferase: ubiX.
* Sinapyl alcohol <=> Syringyl lignin (R03919, EC 1.11.1.21). Catalysed by catalase-peroxidase: katG (ACOCLD_18165).
* L-Tyrosine <=> 3-(4-Hydroxyphenyl)pyruvate. L-Tyrosine + 2-Oxoglutarate <=> 3-(4-Hydroxyphenyl)pyruvate + L-Glutamate (R00734, EC 2.6.1.9). Catalysed by histidinol-phosphate aminotransferase: hisC.
* Coniferyl alcohol <=> Guaiacyl lignin (R02596, EC 1.11.1.21). Catalysed by catalase-peroxidase: katG.
* 4-Coumaryl alcohol <=> p-Hydroxyphenyl lignin (R04007, EC 1.11.1.21). Catalysed by catalase-peroxidase: katG.
* Menaquinone <=> Menaquinol. Menaquinone + H+ + NADH <=> Menaquinol + NAD+ (R02964, EC 1.6.5.2). Catalysed by NAD(P)H dehydrogenase (quinone): wrbA (ACOCLD_14765).
* Phylloquinol <=> Phylloquinone. Phylloquinone + NADH + H+ <=> Phylloquinol + NAD+ (R03816, EC 1.6.5.2). Catalysed by NAD(P)H dehydrogenase (quinone): wrbA.
* 2-Oxoglutarate <=> Succinyl-CoA. 2-Oxoglutarate + CoA + NAD+ <=> Succinyl-CoA + CO2 + NADH + H+ (R08549, EC 1.2.1.105). Catalysed by dihydrolipoyl dehydrogenase: lpdA; 2-oxoglutarate dehydrogenase E2 component (dihydrolipoamide succinyltransferase): odhB (ACOCLD_12115).
* L-Glutamate <=> 2-Oxoglutarate. 2 L-Glutamate + NADP+ <=> L-Glutamine + 2-Oxoglutarate + NADPH + H+ (R00114, EC 1.4.1.13). Catalysed by glutamate synthase (NADPH) large chain: gltB (ACOCLD_05000); glutamate synthase (NADPH) small chain: ACOCLD_05005.
* L-Glutamate <=> L-Glutamyl 5-phosphate. ATP + L-Glutamate <=> ADP + L-Glutamyl 5-phosphate (R00239, EC 2.7.2.11). Catalysed by glutamate 5-kinase: proB (ACOCLD_06080).
* L-Glutamate <=> N-Acetyl-L-glutamate. Acetyl-CoA + L-Glutamate <=> CoA + N-Acetyl-L-glutamate (R00259, EC 2.3.1.1). Catalysed by amino-acid N-acetyltransferase: argA (ACOCLD_02115).
* N-Acetyl-L-glutamate <=> N-Acetyl-L-glutamate 5-phosphate. ATP + N-Acetyl-L-glutamate <=> ADP + N-Acetyl-L-glutamate 5-phosphate (R02649, EC 2.7.2.8). Catalysed by acetylglutamate kinase: argB (ACOCLD_03840).
* Uroporphyrinogen I <=> Coproporphyrinogen I. Uroporphyrinogen I <=> Coproporphyrinogen I + 4 CO2 (R04972, EC 4.1.1.37). Catalysed by uroporphyrinogen decarboxylase: hemE.
* Heme <=> Heme O. Heme + H2O + trans,trans-Farnesyl diphosphate <=> Heme O + Diphosphate (R07411, EC 2.5.1.141). Catalysed by heme o synthase: cyoE (ACOCLD_02420).
* L-Serine <=> Pyruvate. L-Serine <=> Pyruvate + Ammonia (R00220, EC 4.3.1.19). Catalysed by threonine dehydratase: ilvA (ACOCLD_04350).
* L-Serine <=> O-Phospho-L-serine. O-Phospho-L-serine + H2O <=> L-Serine + Orthophosphate (R00582, EC 3.1.3.3). Catalysed by phosphoserine phosphatase: serB (ACOCLD_05445); phosphoserine / homoserine phosphotransferase: thrH.
* O-Phospho-L-serine <=> 3-Phosphonooxypyruvate. O-Phospho-L-serine + 2-Oxoglutarate <=> 3-Phosphonooxypyruvate + L-Glutamate (R04173, EC 2.6.1.52). Catalysed by phosphoserine aminotransferase: serC (ACOCLD_09380).
* L-Homocysteine <=> L-Methionine. 5-Methyltetrahydropteroyltri-L-glutamate + L-Homocysteine <=> Tetrahydropteroyltri-L-glutamate + L-Methionine (R04405, EC 2.1.1.14). Catalysed by 5-methyltetrahydropteroyltriglutamate--homocysteine methyltransferase: metE (ACOCLD_08475).
* Ammonia <=> L-Glutamine. L-Glutamine + H2O <=> L-Glutamate + Ammonia (R00256, EC 3.5.1.2, 6.3.5.5). Catalysed by glutaminase: glsB (ACOCLD_03400); carbamoyl-phosphate synthase large subunit: carB; carbamoyl-phosphate synthase small subunit: carA.
* L-Proline <=> (S)-1-Pyrroline-5-carboxylate. L-Proline + Quinone <=> (S)-1-Pyrroline-5-carboxylate + Hydroquinone (R01253, EC 1.5.5.2). Catalysed by RHH-type transcriptional regulator, proline utilization regulon repressor / proline dehydrogenase / delta 1-pyrroline-5-carboxylate dehydrogenase: putA (ACOCLD_18230).
* ATP + Glycerol <=> ADP + sn-Glycerol 3-phosphate (R00847, EC 2.7.1.30). Catalysed by glycerol kinase: glpK (ACOCLD_08995).
* N-Acetyl-L-glutamate 5-semialdehyde <=> N-Acetyl-L-glutamate 5-phosphate. N-Acetyl-L-glutamate 5-semialdehyde + Orthophosphate + NADP+ <=> N-Acetyl-L-glutamate 5-phosphate + NADPH + H+ (R03443, EC 1.2.1.38). Catalysed by N-acetyl-gamma-glutamyl-phosphate reductase: argC (ACOCLD_00085).
* L-Ornithine <=> Putrescine. L-Ornithine <=> Putrescine + CO2 (R00670, EC 4.1.1.17). Catalysed by ornithine decarboxylase: ACOCLD_06345.
* sn-Glycerol 3-phosphate <=> 1-Acyl-sn-glycerol 3-phosphate. sn-Glycerol 3-phosphate + Acyl-CoA <=> 1-Acyl-sn-glycerol 3-phosphate + CoA (R00851, EC 2.3.1.15). Catalysed by glycerol-3-phosphate O-acyltransferase: plsB (ACOCLD_08175).
* D-Glyceraldehyde 3-phosphate <=> Glycerone phosphate (R01015, EC 5.3.1.1). Catalysed by triosephosphate isomerase (TIM): tpiA (ACOCLD_17765).
* D-Ribose 5-phosphate <=> D-Ribulose 5-phosphate (R01056, EC 5.3.1.6). Catalysed by ribose 5-phosphate isomerase A: rpiA (ACOCLD_04345).
* 2-Oxoadipate <=> Glutaryl-CoA. 2-Oxoadipate + CoA + NAD+ <=> Glutaryl-CoA + CO2 + NADH + H+ (R01933, EC 1.2.1.-). Catalysed by dihydrolipoyl dehydrogenase: lpdA; 2-oxoglutarate dehydrogenase E2 component (dihydrolipoamide succinyltransferase): odhB.
* Isocitrate <=> Oxalosuccinate. Isocitrate + NADP+ <=> Oxalosuccinate + NADPH + H+ (R01899, EC 1.1.1.42). Catalysed by isocitrate dehydrogenase: icd (ACOCLD_13020).
* Oxalosuccinate <=> 2-Oxoglutarate. Oxalosuccinate <=> 2-Oxoglutarate + CO2 (R00268, EC 1.1.1.42). Catalysed by isocitrate dehydrogenase: icd.
* 1D-myo-Inositol 3-phosphate <=> myo-Inositol. 1D-myo-Inositol 3-phosphate + H2O <=> myo-Inositol + Orthophosphate (R01187, EC 3.1.3.25). Catalysed by myo-inositol-1(or 4)-monophosphatase: suhB (ACOCLD_07690).
* Succinate <=> Succinyl-CoA. ATP + Succinate + CoA <=> ADP + Orthophosphate + Succinyl-CoA (R00405, EC 6.2.1.5). Catalysed by succinyl-CoA synthetase alpha subunit: sucD (ACOCLD_12130); succinyl-CoA synthetase beta subunit: sucC (ACOCLD_12125).
* L-Threonine <=> 2-Oxobutanoate. L-Threonine <=> 2-Oxobutanoate + Ammonia (R00996, EC 4.3.1.19). Catalysed by threonine dehydratase: ilvA.
* IMP <=> 1-(5'-Phosphoribosyl)-5-formamido-4-imidazolecarboxamide. IMP + H2O <=> 1-(5'-Phosphoribosyl)-5-formamido-4-imidazolecarboxamide (R01127, EC 3.5.4.10). Catalysed by phosphoribosylaminoimidazolecarboxamide formyltransferase / IMP cyclohydrolase: purH (ACOCLD_05770).
* Xanthosine 5'-phosphate <=> Xanthosine. Xanthosine 5'-phosphate + H2O <=> Xanthosine + Orthophosphate (R02719, EC 3.1.3.5). Catalysed by 5'/3'-nucleotidase: surE (ACOCLD_08740).
* Sulfate <=> Adenylyl sulfate. ATP + Sulfate <=> Diphosphate + Adenylyl sulfate (R00529, EC 2.7.7.4). Catalysed by sulfate adenylyltransferase subunit 2: cysD (ACOCLD_18640).
* 5-Phosphoribosylamine <=> 5-Phospho-alpha-D-ribose 1-diphosphate. 5-Phosphoribosylamine + Diphosphate + L-Glutamate <=> L-Glutamine + 5-Phospho-alpha-D-ribose 1-diphosphate + H2O (R01072, EC 2.4.2.14). Catalysed by amidophosphoribosyltransferase: purF (ACOCLD_15460).
* (S)-3-Hydroxybutanoyl-CoA <=> Acetoacetyl-CoA. (S)-3-Hydroxybutanoyl-CoA + NAD+ <=> Acetoacetyl-CoA + NADH + H+ (R01975, EC 1.1.1.35). Catalysed by 3-hydroxyacyl-CoA dehydrogenase / enoyl-CoA hydratase / 3-hydroxybutyryl-CoA epimerase / enoyl-CoA isomerase: fadB (ACOCLD_09745).
* (S)-3-Hydroxybutanoyl-CoA <=> Crotonoyl-CoA. (S)-3-Hydroxybutanoyl-CoA <=> Crotonoyl-CoA + H2O (R03026, EC 4.2.1.17). Catalysed by 3-hydroxyacyl-CoA dehydrogenase / enoyl-CoA hydratase / 3-hydroxybutyryl-CoA epimerase / enoyl-CoA isomerase: fadB.
* 5'-Phosphoribosyl-N-formylglycinamide <=> 2-(Formamido)-N1-(5'-phosphoribosyl)acetamidine. ATP + 5'-Phosphoribosyl-N-formylglycinamide + L-Glutamine + H2O <=> ADP + Orthophosphate + 2-(Formamido)-N1-(5'-phosphoribosyl)acetamidine + L-Glutamate (R04463, EC 6.3.5.3). Catalysed by phosphoribosylformylglycinamidine synthase: purL (ACOCLD_07865).
* 2-(Formamido)-N1-(5'-phosphoribosyl)acetamidine <=> Aminoimidazole ribotide. ATP + 2-(Formamido)-N1-(5'-phosphoribosyl)acetamidine <=> ADP + Orthophosphate + Aminoimidazole ribotide (R04208, EC 6.3.3.1). Catalysed by phosphoribosylformylglycinamidine cyclo-ligase: purM (ACOCLD_14790).
* 1-(5'-Phosphoribosyl)-5-amino-4-(N-succinocarboxamide)-imidazole <=> 1-(5'-Phosphoribosyl)-5-amino-4-imidazolecarboxamide. 1-(5'-Phosphoribosyl)-5-amino-4-(N-succinocarboxamide)-imidazole <=> Fumarate + 1-(5'-Phosphoribosyl)-5-amino-4-imidazolecarboxamide (R04559, EC 4.3.2.2). Catalysed by adenylosuccinate lyase: purB (ACOCLD_13045).
* 1-(5'-Phosphoribosyl)-5-amino-4-imidazolecarboxamide <=> 1-(5'-Phosphoribosyl)-5-formamido-4-imidazolecarboxamide. 10-Formyltetrahydrofolate + 1-(5'-Phosphoribosyl)-5-amino-4-imidazolecarboxamide <=> Tetrahydrofolate + 1-(5'-Phosphoribosyl)-5-formamido-4-imidazolecarboxamide (R04560, EC 2.1.2.3). Catalysed by phosphoribosylaminoimidazolecarboxamide formyltransferase / IMP cyclohydrolase: purH.
* (2S,3S)-3-Hydroxy-2-methylbutanoyl-CoA <=> 2-Methylacetoacetyl-CoA. (2S,3S)-3-Hydroxy-2-methylbutanoyl-CoA + NAD+ <=> 2-Methylacetoacetyl-CoA + NADH + H+ (R04203, EC 1.1.1.35). Catalysed by 3-hydroxyacyl-CoA dehydrogenase / enoyl-CoA hydratase / 3-hydroxybutyryl-CoA epimerase / enoyl-CoA isomerase: fadB.
* (2S,3S)-3-Hydroxy-2-methylbutanoyl-CoA <=> 2-Methylbut-2-enoyl-CoA. (2S,3S)-3-Hydroxy-2-methylbutanoyl-CoA <=> 2-Methylbut-2-enoyl-CoA + H2O (R04204, EC 4.2.1.17). Catalysed by 3-hydroxyacyl-CoA dehydrogenase / enoyl-CoA hydratase / 3-hydroxybutyryl-CoA epimerase / enoyl-CoA isomerase: fadB.
* 2-Octaprenyl-3-methyl-5-hydroxy-6-methoxy-1,4-benzoquinone <=> Ubiquinone-8. 2-Octaprenyl-3-methyl-5-hydroxy-6-methoxy-1,4-benzoquinone + S-Adenosyl-L-methionine <=> Ubiquinone-8 + S-Adenosyl-L-homocysteine (R05614, EC 2.1.1.64). Catalysed by 2-polyprenyl-6-hydroxyphenyl methylase / 3-demethylubiquinone-9 3-methyltransferase: ubiG.
* Enzyme N6-(dihydrolipoyl)lysine + NAD+ <=> Enzyme N6-(lipoyl)lysine + NADH + H+ (R07618, EC 1.8.1.4). Catalysed by dihydrolipoyl dehydrogenase: lpdA.

[Modules complete in this genome]
* Histidine biosynthesis, PRPP => histidine (M00026)
